Cardiolipin Biosynthesis CL(i-14:0/a-17:0/i-12:0/i-12:0) (SMP0061542, PW062494)

Organism: Homo sapiens
Category: Disease

Description
Cardiolipin (CL) is an important component of the inner mitochondrial membrane where it constitutes about 20% of the total lipid composition. It is essential for the optimal function of numerous enzymes that are involved in mitochondrial energy metabolism. (Wikipedia) Cardiolipin biosynthesis occurs mainly in the mitochondria, but there also exists an alternative synthesis route for CDP-diacylglycerol that takes place in the endoplasmic reticulum. This second route may supplement this pathway. All membrane-localized enzymes are coloured dark green in the image. First, dihydroxyacetone phosphate (or glycerone phosphate) from glycolysis is used by the cytosolic enzyme glycerol-3-phosphate dehydrogenase [NAD(+)] to synthesize sn-glycerol 3-phosphate. Second, the mitochondrial outer membrane enzyme glycerol-3-phosphate acyltransferase esterifies an acyl-group to the sn-1 position of sn-glycerol 3-phosphate to form 1-acyl-sn-glycerol 3-phosphate (lysophosphatidic acid or LPA). Third, the enzyme 1-acyl-sn-glycerol-3-phosphate acyltransferase converts LPA into phosphatidic acid (PA or 1,2-diacyl-sn-glycerol 3-phosphate) by esterifying an acyl-group to the sn-2 position of the glycerol backbone. PA is then transferred to the inner mitochondrial membrane to continue cardiolipin synthesis. Fourth, magnesium-dependent phosphatidate cytidylyltransferase catalyzes the conversion of PA into CDP-diacylglycerol. Fifth, CDP-diacylglycerol--glycerol-3-phosphate 3-phosphatidyltransferase synthesizes phosphatidylglycerophosphate (PGP). Sixth, phosphatidylglycerophosphatase and protein-tyrosine phosphatase dephosphorylates PGP to form phosphatidylglycerol (PG). Last, cardiolipin synthase catalyzes the synthesis of cardiolipin by transferring a phosphatidyl group from a second CDP-diacylglycerol to PG. It requires a divalent metal cation cofactor. Newly synthesized cardiolipins undergo remodeling, a process carried out by the enzyme tafazzin. A mutated tafazzin gene disrupts this post-synthetic remodeling and causes Barth syndrome (BTHS), an X-linked human disease (PMID: 16973164). BTHS patients seem to lack acyl specificity and consequently, many potential cardiolipin species can exist (PMID: 16226238).

Proteins
Phosphatidate cytidylyltransferase 2 (CDS2, O95674); Cardiolipin synthase (CRLS1, Q9UJA2); CDP-diacylglycerol--glycerol-3-phosphate 3-phosphatidyltransferase, mitochondrial (PGS1, Q32NB8); Glycerol-3-phosphate acyltransferase 1, mitochondrial (GPAM, Q9HCL2); Glycerol-3-phosphate dehydrogenase [NAD(+)], cytoplasmic (GPD1, P21695); Phosphatidylglycerophosphatase and protein-tyrosine phosphatase 1 (PTPMT1, Q8WUK0); 1-acyl-sn-glycerol-3-phosphate acyltransferase epsilon (AGPAT5, Q9NUQ2)

Metabolites
Anteisoheptadecanoyl-CoA; CDP-DG(i-12:0/i-12:0); CDP-DG(i-14:0/a-17:0); CL(i-14:0/a-17:0/i-12:0/i-12:0); Coenzyme A; Cytidine monophosphate; Cytidine triphosphate; Dihydroxyacetone phosphate; Glycerol 3-phosphate; Hydrogen Ion; Isotetradecanoyl-CoA; LPA(i-14:0/0:0); NAD; NADH; PA(i-14:0/a-17:0); PG(i-14:0/a-17:0); PGP(i-14:0/a-17:0); Phosphate; Pyrophosphate; Water

Reactions and transport
1. NADH + Dihydroxyacetone phosphate + Hydrogen Ion => NAD + Glycerol 3-phosphate; catalysed by Glycerol-3-phosphate dehydrogenase [NAD(+)], cytoplasmic (GPD1)
2. Isotetradecanoyl-CoA + Glycerol 3-phosphate => Coenzyme A + LPA(i-14:0/0:0); catalysed by Glycerol-3-phosphate acyltransferase 1, mitochondrial (GPAM)
3. LPA(i-14:0/0:0) + Anteisoheptadecanoyl-CoA => Coenzyme A + PA(i-14:0/a-17:0); catalysed by 1-acyl-sn-glycerol-3-phosphate acyltransferase epsilon (AGPAT5)
4. PA(i-14:0/a-17:0) + Cytidine triphosphate => CDP-DG(i-14:0/a-17:0) + Pyrophosphate; catalysed by Phosphatidate cytidylyltransferase 2 (CDS2); EC 2.7.7.41
5. CDP-DG(i-14:0/a-17:0) + Glycerol 3-phosphate => Cytidine monophosphate + PGP(i-14:0/a-17:0); catalysed by CDP-diacylglycerol--glycerol-3-phosphate 3-phosphatidyltransferase, mitochondrial (PGS1); EC 2.7.8.5
6. Water + PGP(i-14:0/a-17:0) => PG(i-14:0/a-17:0) + Phosphate; catalysed by Phosphatidylglycerophosphatase and protein-tyrosine phosphatase 1 (PTPMT1)
7. PG(i-14:0/a-17:0) + CDP-DG(i-12:0/i-12:0) => Cytidine monophosphate + CL(i-14:0/a-17:0/i-12:0/i-12:0); catalysed by Cardiolipin synthase (CRLS1)

Linked pathways
Glycolysis via Dihydroxyacetone phosphate

References
PMID 16678169, PMID 21173190, PMID 22409430, PMID 18238778, PMID 16460752, PMID 24549054, PMID 7772607, PMID 14702039, PMID 17974005